Glyoxylate and dicarboxylate metabolism in Saccharomyces cerevisiae S288C
Subsystem of Model Exported from COBRA Toolbox (hongzhonglu/yeast_GEM_multi_omics_analysis), a genome-scale metabolic model of Saccharomyces cerevisiae S288C. It holds 8 reactions and 4 genes.

1. catalase
   2 hydrogen peroxide -> 2 H2O + oxygen  (cytoplasm)
   Genes: CTT1 [YGR088W]
   Note: KEGG ID curated (PR #220)

2. catalase
   2 hydrogen peroxide -> 2 H2O + oxygen  (cytoplasm)
   Genes: CTA1 [YDR256C]

3. oxalate:CoA ligase (AMP-forming)
   ATP + CoA + Oxalate <-> AMP + diphosphate + Oxalyl-CoA  (cytoplasm)
   Genes: PCS60 [YBR222C]
   Note: added after new annotation (PR #142)

4. 2-phosphoglycolate phosphohydrolase
   H2O + 2-phosphoglycolate -> phosphate + glycolate  (cytoplasm)

5. Glycolate:NAD+ oxidoreductase
   NAD + glycolate <-> glyoxylate + H+ + NADH  (cytoplasm)
   Genes: GOR1 [YNL274C]
   Note: added after new annotation (PR #142)

6. 3-oxalomalate glyoxylate-lyase (oxaloacetate-forming)
   3-oxalomalate(3-) <-> glyoxylate + oxaloacetate  (cytoplasm)

7. seed:rxn00681
   CoA + H+ + 2-hydroxyglutarate <-> glyoxylate + H2O + propionyl-CoA  (cytoplasm)
   Note: metabolites observed in metabolomics data (PR #156) | model.S(400,3932) curated (PR #222) | model.S(601,3932) curated (PR #222) | model.S(610,3932) curated (PR #222)

8. malate/beta-methylmalate synthase
   glyoxylate + H2O + propionyl-CoA -> CoA + H+ + (2R,3S)-3-methylmalate  (cytoplasm)
   Note: metabolites observed in metabolomics data (PR #156)

Genes: CTT1, CTA1, PCS60, GOR1